# Pyrimidine metabolism - Listeria monocytogenes 07PF0776 (serotype 4b)
KEGG pathway lmp00240
Organism: Listeria monocytogenes 07PF0776 (serotype 4b) (Prokaryotes > Bacteria > Bacilli > Listeria)
Projected from a reference pathway through KEGG orthologs, so not all of it need apply to this organism.
Class: Metabolism > Nucleotide metabolism

Pyrimidine deoxyribonucleotide biosynthesis, UDP => dTTP (module M00938, complete in this genome):
Step 1: UDP => dUDP. dUDP + Thioredoxin disulfide + H2O <=> Thioredoxin + UDP (R02018, EC 1.17.4.1). Catalysed by ribonucleoside-diphosphate reductase alpha chain: MUO_11060; ribonucleoside-diphosphate reductase beta chain: nrdF (MUO_11055).
Step 2: dUDP <=> dUTP. ATP + dUDP <=> ADP + dUTP (R02331, EC 2.7.4.6). Catalysed by nucleoside-diphosphate kinase: ndk (MUO_09895).
Step 3: dUTP => dUMP. dUTP + H2O <=> dUMP + Diphosphate (R02100, EC 3.6.1.23). Catalysed by dUTP diphosphatase: MUO_08700.
Step 4: dUMP => dTMP. dUMP + 5,10-Methylenetetrahydrofolate <=> Dihydrofolate + dTMP (R02101, EC 2.1.1.45). Catalysed by thymidylate synthase: thyA (MUO_09620).
Step 5: dTMP => dTDP. ATP + dTMP <=> ADP + dTDP (R02094, EC 2.7.4.9). Catalysed by dTMP kinase: tmk (MUO_13480).
Step 6: dTDP <=> dTTP. ATP + dTDP <=> ADP + dTTP (R02093, EC 2.7.4.6). Catalysed by nucleoside-diphosphate kinase: ndk.

Pyrimidine ribonucleotide biosynthesis, UMP => UDP/UTP,CDP/CTP (module M00052, complete in this genome):
Step 1: UMP <=> UDP. ATP + UMP <=> ADP + UDP (R00158, EC 2.7.4.22). Catalysed by uridylate kinase: pyrH (MUO_06785).
Step 2: UDP <=> UTP. ATP + UDP <=> ADP + UTP (R00156, EC 2.7.4.6). Catalysed by nucleoside-diphosphate kinase: ndk.
Step 3: UTP => CTP. ATP + UTP + Ammonia <=> ADP + Orthophosphate + CTP (R00571, EC 6.3.4.2). Catalysed by CTP synthase: pyrG (MUO_12775). Alternatively: ATP + UTP + L-Glutamine + H2O <=> ADP + Orthophosphate + CTP + L-Glutamate (R00573, EC 6.3.4.2). Catalysed by CTP synthase: pyrG.
Step 4: CTP <=> CDP. ATP + CDP <=> ADP + CTP (R00570, EC 2.7.4.6). Catalysed by nucleoside-diphosphate kinase: ndk.

Deoxyribonucleotide biosynthesis, ADP/GDP/CDP/UDP => dATP/dGTP/dCTP/dUTP (module M00053, complete in this genome):
Step 1: ADP => dADP. dADP + Thioredoxin disulfide + H2O <=> Thioredoxin + ADP (R02017, EC 1.17.4.1). Catalysed by ribonucleoside-diphosphate reductase alpha chain: MUO_11060; ribonucleoside-diphosphate reductase beta chain: nrdF.
Step 2: dADP => dATP. ATP + dADP <=> ADP + dATP (R01137, EC 2.7.4.6). Catalysed by nucleoside-diphosphate kinase: ndk.
Step 3: New starting compound: GDP => dGDP. dGDP + Thioredoxin disulfide + H2O <=> GDP + Thioredoxin (R02019, EC 1.17.4.1). Catalysed by ribonucleoside-diphosphate reductase alpha chain: MUO_11060; ribonucleoside-diphosphate reductase beta chain: nrdF.
Step 4: dGDP => dGTP. ATP + dGDP <=> ADP + dGTP (R01857, EC 2.7.4.6). Catalysed by nucleoside-diphosphate kinase: ndk.
Step 5: New starting compound: CDP => dCDP. dCDP + Thioredoxin disulfide + H2O <=> Thioredoxin + CDP (R02024, EC 1.17.4.1). Catalysed by ribonucleoside-diphosphate reductase alpha chain: MUO_11060; ribonucleoside-diphosphate reductase beta chain: nrdF.
Step 6: dCDP <=> dCTP. ATP + dCDP <=> ADP + dCTP (R02326, EC 2.7.4.6). Catalysed by nucleoside-diphosphate kinase: ndk.
Step 7: New starting compound: UDP => dUDP. Reaction R02018 (MUO_11060, nrdF), as in step 1 of module M00938.
Step 8: dUDP <=> dUTP. Reaction R02331 (ndk), as in step 2 of module M00938.

De novo pyrimidine biosynthesis, glutamine (+ PRPP) => UMP (module M00051, partly present):
Step 1: L-Glutamine => Carbamoyl phosphate. 2 ATP + L-Glutamine + HCO3- + H2O <=> 2 ADP + Orthophosphate + L-Glutamate + Carbamoyl phosphate (R00575, EC 6.3.5.5). Catalysed by carbamoyl-phosphate synthase large subunit: carB (MUO_09420); carbamoyl-phosphate synthase small subunit: MUO_09425.
Step 2: Carbamoyl phosphate => N-Carbamoyl-L-aspartate. Carbamoyl phosphate + L-Aspartate <=> Orthophosphate + N-Carbamoyl-L-aspartate (R01397, EC 2.1.3.2). Catalysed by aspartate carbamoyltransferase catalytic subunit: pyrB (MUO_09435).
Step 3: N-Carbamoyl-L-aspartate <=> (S)-Dihydroorotate. (S)-Dihydroorotate + H2O <=> N-Carbamoyl-L-aspartate (R01993, EC 3.5.2.3). Catalysed by dihydroorotase: pyrC (MUO_09430).
Step 4: (S)-Dihydroorotate <=> Orotate. (S)-Dihydroorotate + NAD+ <=> Orotate + H+ + NADH (R01869, EC 1.3.1.14). Catalysed by dihydroorotate dehydrogenase electron transfer subunit: MUO_09415; dihydroorotate dehydrogenase (NAD+) catalytic subunit: MUO_09410.
Step 5: Orotate + 5-Phospho-alpha-D-ribose 1-diphosphate <=> Orotidine 5'-phosphate. Orotidine 5'-phosphate + Diphosphate <=> Orotate + 5-Phospho-alpha-D-ribose 1-diphosphate (R01870, EC 2.4.2.10). Catalysed by orotate phosphoribosyltransferase: pyrE (MUO_09400).
Step 6: Orotidine 5'-phosphate => UMP. Orotidine 5'-phosphate <=> UMP + CO2 (R00965, EC 4.1.1.23). Catalysed by orotidine-5'-phosphate decarboxylase: MUO_09405.

Further reactions:
  3-Ureidopropionate => beta-Alanine. 3-Ureidopropionate + H2O <=> beta-Alanine + CO2 + Ammonia (R00905, EC 3.5.1.6). Catalysed by beta-ureidopropionase / N-carbamoyl-L-amino-acid hydrolase: MUO_02935.
  (R)-3-Ureidoisobutyrate => (R)-3-Amino-2-methylpropanoate. (R)-3-Ureidoisobutyrate + H2O <=> (R)-3-Amino-2-methylpropanoate + CO2 + Ammonia (R04666, EC 3.5.1.6). Catalysed by beta-ureidopropionase / N-carbamoyl-L-amino-acid hydrolase: MUO_02935.
  Uracil => UMP. UMP + Diphosphate <=> Uracil + 5-Phospho-alpha-D-ribose 1-diphosphate (R00966, EC 2.4.2.9). Catalysed by uracil phosphoribosyltransferase: upp (MUO_12675); pyrimidine operon attenuation protein / uracil phosphoribosyltransferase: MUO_09445.
  Uridine => UMP. ATP + Uridine <=> ADP + UMP (R00964, EC 2.7.1.48). Catalysed by uridine kinase: MUO_07710.
  Uracil <=> Pseudouridine 5'-phosphate. Uracil + D-Ribose 5-phosphate <=> Pseudouridine 5'-phosphate + H2O (R01055, EC 4.2.1.70). Catalysed by pseudouridylate synthase: MUO_11675.
  Uridine => UMP. UTP + Uridine <=> UDP + UMP (R00967). Catalysed by uridine kinase: MUO_07710.
  Uridine => UMP. GTP + Uridine <=> GDP + UMP (R00968, EC 2.7.1.48). Catalysed by uridine kinase: MUO_07710.
  Uridine => UMP. ITP + Uridine <=> IDP + UMP (R00970). Catalysed by uridine kinase: MUO_07710.
  Uridine <=> Uracil. Uridine + Orthophosphate <=> Uracil + alpha-D-Ribose 1-phosphate (R01876, EC 2.4.2.2). Catalysed by pyrimidine-nucleoside phosphorylase: MUO_10185.
  Uridine => UMP. dGTP + Uridine <=> dGDP + UMP (R01880). Catalysed by uridine kinase: MUO_07710.
  Uridine => UMP. dTTP + Uridine <=> dTDP + UMP (R02097). Catalysed by uridine kinase: MUO_07710.
  Uridine => UMP. dCTP + Uridine <=> dCDP + UMP (R02327). Catalysed by uridine kinase: MUO_07710.
  Uridine => UMP. dUTP + Uridine <=> dUDP + UMP (R02332). Catalysed by uridine kinase: MUO_07710.
  dUMP => dUDP. ATP + dUMP <=> ADP + dUDP (R02098, EC 2.7.4.9). Catalysed by dTMP kinase: tmk.
  Deoxyuridine => dUMP. ATP + Deoxyuridine <=> ADP + dUMP (R02099, EC 2.7.1.21). Catalysed by thymidine kinase: MUO_12705.
  Deoxyuridine <=> Uracil. Deoxyuridine + Orthophosphate <=> Uracil + 2-Deoxy-D-ribose 1-phosphate (R02484, EC 2.4.2.2). Catalysed by pyrimidine-nucleoside phosphorylase: MUO_10185.
  Thymidine => dTMP. ATP + Thymidine <=> ADP + dTMP (R01567, EC 2.7.1.21). Catalysed by thymidine kinase: MUO_12705.
  Thymidine <=> Thymine + 2-Deoxy-D-ribose 1-phosphate. Thymidine + Orthophosphate <=> Thymine + 2-Deoxy-D-ribose 1-phosphate (R01570, EC 2.4.2.2). Catalysed by pyrimidine-nucleoside phosphorylase: MUO_10185.
  Cytosine <=> Cytidine. Cytidine + Orthophosphate <=> Cytosine + alpha-D-Ribose 1-phosphate (R02296, EC 2.4.2.2). Catalysed by pyrimidine-nucleoside phosphorylase: MUO_10185.
  Cytidine => CMP. ATP + Cytidine <=> ADP + CMP (R00513, EC 2.7.1.48). Catalysed by uridine kinase: MUO_07710.
  Cytidine => CMP. UTP + Cytidine <=> UDP + CMP (R00516). Catalysed by uridine kinase: MUO_07710.
  CMP <=> CDP. ATP + CMP <=> ADP + CDP (R00512, EC 2.7.4.25). Catalysed by CMP/dCMP kinase: cmk (MUO_09945).
  dCMP => dUMP. dCMP + H2O <=> dUMP + Ammonia (R01663, EC 3.5.4.12). Catalysed by dCMP deaminase: MUO_07640.
  dCMP <=> dCDP. ATP + dCMP <=> ADP + dCDP (R01665, EC 2.7.4.25). Catalysed by CMP/dCMP kinase: cmk.
  2'-Deoxy-5-hydroxymethylcytidine-5'-diphosphate => 2'-Deoxy-5-hydroxymethylcytidine-5'-triphosphate. 2'-Deoxy-5-hydroxymethylcytidine-5'-diphosphate + ATP <=> 2'-Deoxy-5-hydroxymethylcytidine-5'-triphosphate + ADP (R00139, EC 2.7.4.6). Catalysed by nucleoside-diphosphate kinase: ndk.
  Deoxycytidine => Deoxyuridine. Deoxycytidine + H2O <=> Deoxyuridine + Ammonia (R02485, EC 3.5.4.5). Catalysed by cytidine deaminase: MUO_07540.
  Cytidine => CMP. GTP + Cytidine <=> GDP + CMP (R00517, EC 2.7.1.48). Catalysed by uridine kinase: MUO_07710.
  Cytidine => CMP. dATP + Cytidine <=> dADP + CMP (R01548). Catalysed by uridine kinase: MUO_07710.
  Cytidine => Uridine. Cytidine + H2O <=> Uridine + Ammonia (R01878, EC 3.5.4.5). Catalysed by cytidine deaminase: MUO_07540.
  Cytidine => CMP. dGTP + Cytidine <=> dGDP + CMP (R02091). Catalysed by uridine kinase: MUO_07710.
  Cytidine => CMP. dCTP + Cytidine <=> dCDP + CMP (R02371). Catalysed by uridine kinase: MUO_07710.
  Cytidine => CMP. dUTP + Cytidine <=> dUDP + CMP (R02372). Catalysed by uridine kinase: MUO_07710.
  2',3'-Cyclic UMP => 3'-UMP. 2',3'-Cyclic UMP + H2O <=> 3'-UMP (R03538, EC 3.1.4.16). Catalysed by 2',3'-cyclic-nucleotide 2'-phosphodiesterase: MUO_07230.
  2',3'-Cyclic CMP => 3'-CMP. 2',3'-Cyclic CMP + H2O <=> 3'-CMP (R03929, EC 3.1.4.16). Catalysed by 2',3'-cyclic-nucleotide 2'-phosphodiesterase: MUO_07230.

Modules complete in this genome:
  Pyrimidine ribonucleotide biosynthesis, UMP => UDP/UTP,CDP/CTP (M00052)
  Deoxyribonucleotide biosynthesis, ADP/GDP/CDP/UDP => dATP/dGTP/dCTP/dUTP (M00053)
  Pyrimidine deoxyribonucleotide biosynthesis, UDP => dTTP (M00938)
